One subsystem of AGORA2 Campylobacter jejuni jejuni M1, a genome-scale metabolic model of Campylobacter jejuni jejuni M1, version 2.01: 22 reactions and 12 genes.

- (R)-2,3-Dihydroxy-3-methylbutanoate => 3-methyl-2-oxobutanoate + Water in the cytosol. dihydroxy-acid dehydratase (2,3-dihydroxy-3-methylbutanoate) (EC 4.2.1.9), encoded by 645464.3.12.peg.
- 3-Carboxy-3-hydroxy-4-methylpentanoate + Coenzyme A + proton <=> 3-methyl-2-oxobutanoate + Acetyl-CoA + Water in the cytosol. 3-methyl-2-oxobutanoate synthase (EC 2.3.3.13, 4.1.3.12), encoded by 645464.3.1658.peg.
- 2-Oxoglutarate + L-valine <=> 3-methyl-2-oxobutanoate + L-glutamate in the cytosol. Valine Transaminase (EC 2.6.1.42, 2.6.1.6), encoded by 645464.3.255_18.peg.
- 2-Oxoglutarate + L-isoleucine <=> 3-methyl-2-oxopentanoate + L-glutamate in the cytosol. Isoleucine Transaminase (EC 2.6.1.42), encoded by 645464.3.255_18.peg.
- 3-methyl-2-oxopentanoate + Coenzyme A + Nicotinamide adenine dinucleotide => 2-methylbutanoyl-CoA(4-) + Carbon dioxide + Nicotinamide adenine dinucleotide - reduced in the cytosol. 2-oxoisovalerate dehydrogenase (acylating; 3-methyl-2-oxopentanoate) (EC 1.2.1.25), no gene assigned.
- 2-Oxoglutarate + L-leucine <=> 4-methyl-2-oxopentanoate + L-glutamate in the cytosol. Leucine Transaminase (EC 2.6.1.42, 2.6.1.6, 2.6.1.67), encoded by 645464.3.255_18.peg.
- 4-methyl-2-oxopentanoate + Coenzyme A + Nicotinamide adenine dinucleotide <=> Carbon dioxide + Isovaleryl-CoA + Nicotinamide adenine dinucleotide - reduced in the cytosol. 2-oxoisovalerate dehydrogenase (acylating; 4-methyl-2-oxopentaoate) (EC 1.2.1.25), no gene assigned.
- D-erythro-3-Methylmalate + Nicotinamide adenine dinucleotide => 2-Oxobutanoate + Carbon dioxide + Nicotinamide adenine dinucleotide - reduced in the cytosol. (2R,3S)-3-methylmalate:NAD+ oxidoreductase, encoded by 645464.3.1657.peg.
- 2-Oxobutanoate + Hydroxy ethyl Thiamin diphosphate <=> (S)-2-Aceto-2-hydroxybutanoate + Thiamine diphosphate in the cytosol. (S)-2-Aceto-2-hydroxybutanoate pyruvate-lyase (carboxylating) (EC 2.2.1.6), encoded by 645464.3.546_6.peg or 645464.3.547_7.peg.
- (S)-2-Aceto-2-hydroxybutanoate <=> (R)-3-Hydroxy-3-methyl-2-oxopentanoate in the cytosol. (S)-2-Aceto-2-hydroxybutanoate isomerase (EC 1.1.1.86, 5.4.99.3), encoded by 645464.7.peg.600.
- (R)-2,3-Dihydroxy-3-methylpentanoate + Nicotinamide adenine dinucleotide phosphate <=> (R)-3-Hydroxy-3-methyl-2-oxopentanoate + proton + Nicotinamide adenine dinucleotide phosphate - reduced in the cytosol. (R)-2,3-Dihydroxy-3-methylpentanoate:NADP+ oxidoreductase (EC 1.1.1.86), encoded by 645464.7.peg.600.
- (S)-2-Aceto-2-hydroxybutanoate + proton + Nicotinamide adenine dinucleotide phosphate - reduced <=> (R)-2,3-Dihydroxy-3-methylpentanoate + Nicotinamide adenine dinucleotide phosphate in the cytosol. ketol-acid reductoisomerase (2-Acetolactate) (EC 1.1.1.86), encoded by 645464.3.602.peg.
- (R)-2,3-Dihydroxy-3-methylpentanoate => 3-methyl-2-oxopentanoate + Water in the cytosol. Dihydroxy-acid dehydratase (2,3-dihydroxy-3-methylpentanoate) (EC 4.2.1.9), encoded by 645464.3.12.peg.
- proton + Pyruvate + Thiamine diphosphate => Carbon dioxide + Hydroxy ethyl Thiamin diphosphate in the cytosol. pyruvatethiamin diphosphate acetaldehydetransferase (EC 2.2.1.6), encoded by 645464.7.peg.544 and 645464.7.peg.545.
- (S)-2-Acetolactate + Thiamine diphosphate <=> Hydroxy ethyl Thiamin diphosphate + Pyruvate in the cytosol. 2-Acetolactate pyruvate-lyase (carboxylating) (EC 2.2.1.6), encoded by 645464.3.546_6.peg or 645464.3.547_7.peg.
- 3-Carboxy-2-hydroxy-4-methylpentanoate + Nicotinamide adenine dinucleotide <=> 3-Carboxy-4-methyl-2-oxopentanoate + proton + Nicotinamide adenine dinucleotide - reduced in the cytosol. 3-isopropylmalate dehydrogenase (EC 1.1.1.85), encoded by 645464.3.1657.peg.
- 3-Carboxy-4-methyl-2-oxopentanoate + proton => 4-methyl-2-oxopentanoate + Carbon dioxide in the cytosol. 2-Oxo-4-methyl-3-carboxypentanoate decarboxylation (EC 1.1.1.85), no gene assigned.
- 3-Carboxy-2-hydroxy-4-methylpentanoate <=> 2-Isopropylmaleate + Water in the cytosol. 3-isopropylmalate dehydratase (EC 4.2.1.33), encoded by 645464.3.1655_16.peg or 645464.3.1656_15.peg.
- 2-Isopropylmaleate + Water <=> 3-Carboxy-3-hydroxy-4-methylpentanoate in the cytosol. 2-isopropylmalate hydratase (EC 4.2.1.33), encoded by 645464.3.1655_16.peg or 645464.3.1656_15.peg.
- (R)-2,3-Dihydroxy-3-methylbutanoate + Nicotinamide adenine dinucleotide phosphate <=> (S)-2-Acetolactate + proton + Nicotinamide adenine dinucleotide phosphate - reduced in the cytosol. ketol-acid reductoisomerase (2,3-dihydroxy-3-methylbutanoate) (EC 1.1.1.86), encoded by 645464.3.602.peg.
- (S)-2-Acetolactate <=> 2-Oxo-3-hydroxyisovalerate in the cytosol. (S)-2-Acetolactate isomerase (EC 5.4.99.3, 1.1.1.86), encoded by 645464.3.602.peg.
- (R)-2,3-Dihydroxy-3-methylbutanoate + Nicotinamide adenine dinucleotide phosphate <=> 2-Oxo-3-hydroxyisovalerate + proton + Nicotinamide adenine dinucleotide phosphate - reduced in the cytosol. ketol-acid reductoisomerase (2,3-dihydroxy-3-methylbutanoate) (EC 1.1.1.86), encoded by 645464.3.602.peg.

Subsystem: Valine, leucine, and isoleucine metabolism